Cardiolipin Biosynthesis CL(14:0/18:2(9Z,12Z)/18:3(9Z,12Z,15Z)/20:3(5Z,8Z,11Z)) (SMP0083209, PW084227)

Organism: Caenorhabditis elegans
Category: Metabolic

Description
Cardiolipin (CL) is an important component of the inner mitochondrial membrane where it constitutes about 20% of the total lipid composition. It is essential for the optimal function of numerous enzymes that are involved in mitochondrial energy metabolism (Wikipedia). Cardiolipin biosynthesis occurs mainly in the mitochondria, but there also exists an alternative synthesis route for CDP-diacylglycerol that takes place in the endoplasmic reticulum. This second route may supplement this pathway. All membrane-localized enzymes are coloured dark green in the image. First, dihydroxyacetone phosphate (or glycerone phosphate) from glycolysis is used by the cytosolic enzyme glycerol-3-phosphate dehydrogenase [NAD(+)] to synthesize sn-glycerol 3-phosphate. Second, the mitochondrial outer membrane enzyme glycerol-3-phosphate acyltransferase esterifies an acyl-group to the sn-1 position of sn-glycerol 3-phosphate to form 1-acyl-sn-glycerol 3-phosphate (lysophosphatidic acid or LPA). Third, the enzyme 1-acyl-sn-glycerol-3-phosphate acyltransferase converts LPA into phosphatidic acid (PA or 1,2-diacyl-sn-glycerol 3-phosphate) by esterifying an acyl-group to the sn-2 position of the glycerol backbone. PA is then transferred to the inner mitochondrial membrane to continue cardiolipin synthesis. Fourth, magnesium-dependent phosphatidate cytidylyltransferase catalyzes the conversion of PA into CDP-diacylglycerol. Fifth, CDP-diacylglycerol--glycerol-3-phosphate 3-phosphatidyltransferase synthesizes phosphatidylglycerophosphate (PGP). Sixth, phosphatidylglycerophosphatase and protein-tyrosine phosphatase dephosphorylates PGP to form phosphatidylglycerol (PG). Last, cardiolipin synthase catalyzes the synthesis of cardiolipin by transferring a phosphatidyl group from a second CDP-diacylglycerol to PG.

Proteins
Probable glycerol-3-phosphate dehydrogenase 2 (gpdh-2, P34517); Probable cardiolipin synthase (CMP-forming) (crls-1, O01916); Uncharacterized protein (F13D11.3, Q19388); CDP-diacylglycerol--glycerol-3-phosphate 3-phosphatidyltransferase (pgs-1, Q9BL79); Phosphatidate cytidylyltransferase (cdgs-1, P53439); Putative 1-acyl-sn-glycerol-3-phosphate acyltransferase acl-1 (acl-1, Q93841); Probable glycerol-3-phosphate acyltransferase, mitochondrial (acl-6, Q22949)

Metabolites
CDP-DG(14:0/18:2(9Z,12Z)); CDP-DG(18:3(9Z,12Z,15Z)/20:3(5Z,8Z,11Z)); CL(14:0/18:2(9Z,12Z)/18:3(9Z,12Z,15Z)/20:3(5Z,8Z,11Z)); Coenzyme A; Cytidine monophosphate; Cytidine triphosphate; Dihydroxyacetone phosphate; Glycerol 3-phosphate; Hydrogen Ion; LPA(14:0/0:0); Linoleoyl-CoA; NAD; NADH; PA(14:0/18:2(9Z,12Z)); PG(14:0/18:2(9Z,12Z)); PGP(14:0/18:2(9Z,12Z)); Phosphate; Pyrophosphate; Tetradecanoyl-CoA; Water

Steps
1. NADH + Dihydroxyacetone phosphate + Hydrogen Ion => NAD + Glycerol 3-phosphate; enzyme: Glycerol-3-phosphate dehydrogenase [NAD(+)], cytoplasmic (gpdh-2)
2. Tetradecanoyl-CoA + Glycerol 3-phosphate => Coenzyme A + LPA(14:0/0:0); enzyme: Probable glycerol-3-phosphate acyltransferase, mitochondrial (acl-6)
3. Linoleoyl-CoA + LPA(14:0/0:0) => Coenzyme A + PA(14:0/18:2(9Z,12Z)); enzyme: Putative 1-acyl-sn-glycerol-3-phosphate acyltransferase acl-1 (acl-1)
4. Transport: PA(14:0/18:2(9Z,12Z)) [Mitochondrial Outer Membrane] => PA(14:0/18:2(9Z,12Z)) [Mitochondrial Inner Membrane]
5. Cytidine triphosphate + PA(14:0/18:2(9Z,12Z)) => CDP-DG(14:0/18:2(9Z,12Z)) + Pyrophosphate; enzyme: Phosphatidate cytidylyltransferase (cdgs-1); EC 2.7.7.41
6. CDP-DG(14:0/18:2(9Z,12Z)) + Glycerol 3-phosphate => PGP(14:0/18:2(9Z,12Z)) + Cytidine monophosphate; enzyme: CDP-diacylglycerol--glycerol-3-phosphate 3-phosphatidyltransferase (pgs-1); EC 2.7.8.5
7. PGP(14:0/18:2(9Z,12Z)) + Water => PG(14:0/18:2(9Z,12Z)) + Phosphate; enzyme: Uncharacterized protein (F13D11.3)
8. CDP-DG(18:3(9Z,12Z,15Z)/20:3(5Z,8Z,11Z)) + PG(14:0/18:2(9Z,12Z)) => Cytidine monophosphate + CL(14:0/18:2(9Z,12Z)/18:3(9Z,12Z,15Z)/20:3(5Z,8Z,11Z)); enzyme: Probable cardiolipin synthase (CMP-forming) (crls-1)

Linked pathways
Glycolysis via Dihydroxyacetone phosphate

References
PMID 22409430, PMID 28978773, PMID 26121959